Murein Biosynthesis in an organism or community that the file does not name
Subsystem of SRR9206341.asm1 (Gibbons-Lab/2021_microbiome_course_data), a genome-scale metabolic model of an organism or community that the file does not name. It holds 9 reactions and 5 genes.
The model file names no subsystems; reactions are grouped by the subsystem or pathway that their identifiers have in BiGG, VMH, KEGG or MetaCyc, so a group may be only a fragment of its pathway.

1. Murein D,D-carboxypeptidase (murein5p4p) (periplasm), EC 3.4.16.4
   H2O + Two linked disacharide pentapeptide and tetrapeptide murein units (uncrosslinked, middle of chain) => D-Alanine + Two linked disacharide tetrapeptide murein units (uncrosslinked, middle of chain)  (periplasm)

2. Murein polymerizing transglycosylase
   2 Undecaprenyl-diphospho-N-acetylmuramoyl-(N-acetylglucosamine)-L-ala-D-glu-meso-2,6-diaminopimeloyl-D-ala-D-ala [cytosol] => 2 H+ [cytosol] + Two linked disacharide pentapeptide murein units (uncrosslinked, middle of chain) [periplasm] + 2 Undecaprenyl diphosphate [cytosol]
   Genes: k141_35_23 or k141_39_8 or k141_51_414 or (k141_35_23 and k141_39_8) or (k141_39_8 and k141_51_414)

3. Murein crosslinking transpeptidase 1A:(A2pm->D-ala) (periplasm)
   Two linked disacharide pentapeptide murein units (uncrosslinked, middle of chain) => D-Alanine + Two disacharide linked murein units, pentapeptide crosslinked tetrapeptide (A2pm->D-ala) (middle of chain)  (periplasm)
   Genes: k141_39_7 or k141_44_133 or k141_51_414 or (k141_44_133 and k141_51_414)

4. Murein L,D-carboxypeptidase (murein5px4p) (periplasm), EC 3.4.17.13
   H2O + Two disacharide linked murein units, pentapeptide crosslinked tetrapeptide (A2pm->D-ala) (middle of chain) => D-Alanyl-D-alanine + Two disacharide linked murein units, tripeptide crosslinked tetrapeptide (A2pm->D-ala) (middle of chain)  (periplasm)

5. Murein crosslinking transpeptidase 1B:(A2pm->A2pm) (periplasm)
   Two linked disacharide pentapeptide murein units (uncrosslinked, middle of chain) => D-Alanyl-D-alanine + Two disacharide linked murein units, pentapeptide corsslinked tripeptide (A2pm->A2pm) (middle of chain)  (periplasm)
   Genes: k141_39_7 or k141_44_133 or k141_51_414

6. Murein L,D-carboxypeptidase (murein5px3p) (periplasm), EC 3.4.17.13
   H2O + Two disacharide linked murein units, pentapeptide corsslinked tripeptide (A2pm->A2pm) (middle of chain) => D-Alanyl-D-alanine + Two disacharide linked murein units, tripeptide crosslinked tripeptide (A2pm->A2pm) (middle of chain)  (periplasm)

7. Murein polymerizing transglycosylase 2 (three linked units)
   Two linked disacharide pentapeptide murein units (uncrosslinked, middle of chain) [periplasm] + Undecaprenyl-diphospho-N-acetylmuramoyl-(N-acetylglucosamine)-L-ala-D-glu-meso-2,6-diaminopimeloyl-D-ala-D-ala [cytosol] => H+ [cytosol] + Three linked disacharide pentapeptide murein units (uncrosslinked, middle of chain) [periplasm] + Undecaprenyl diphosphate [cytosol]
   Genes: k141_35_23 or k141_39_8 or k141_51_414 or (k141_35_23 and k141_39_8) or (k141_39_8 and k141_51_414)

8. Murein crosslinking transpeptidase 1A:(A2pm->D-ala) (periplasm)
   Three linked disacharide pentapeptide murein units (uncrosslinked, middle of chain) => 2 D-Alanine + Three disacharide linked murein units (pentapeptide crosslinked tetrapeptide (A2pm->D-ala) tetrapeptide corsslinked tetrapeptide (A2pm->D-ala)) (middle of chain)  (periplasm)
   Genes: k141_39_7 or k141_44_133 or k141_51_414 or (k141_44_133 and k141_51_414)

9. Murein D,D-carboxypeptidase (murein5px4px4p) (periplasm), EC 3.4.16.4
   H2O + Three disacharide linked murein units (pentapeptide crosslinked tetrapeptide (A2pm->D-ala) tetrapeptide corsslinked tetrapeptide (A2pm->D-ala)) (middle of chain) => D-Alanine + Three disacharide linked murein units (tetrapeptide crosslinked tetrapeptide (A2pm->D-ala) & tetrapeptide corsslinked tetrapeptide (A2pm->D-ala)) (middle of chain)  (periplasm)

Genes: k141_39_7, k141_44_133, k141_51_414, k141_35_23, k141_39_8